Histidine metabolism in an organism or community that the file does not name
Subsystem of allOutput (diCenzo-GC/S_meliloti_pSymA_swapping), a genome-scale metabolic model of an organism or community that the file does not name. It holds 16 reactions and 27 genes.
The model file names no subsystems; reactions are grouped by the subsystem or pathway that their identifiers have in BiGG, VMH, KEGG or MetaCyc, so a group may be only a fragment of its pathway.

reaction | equation | compartment | EC | gene rule | PMID
1-(5-Phospho-D-ribosyl)-ATP:pyrophosphate phosphoribosyl-transferase | ATP + PRPP → PPi + Phosphoribosyl-ATP | cytosol | 2.4.2.17 | Annotation_Ak83.CDS.11314 and Annotation_Ak83.CDS.11313 | -
Phosphoribosyl-ATP pyrophosphohydrolase | H2O + Phosphoribosyl-ATP → PPi + Phosphoribosyl-AMP | cytosol | 3.6.1.31 | Annotation_Ak83.CDS.14191 and Annotation_Ak83.CDS.12036 | -
1-(5-phospho-D-ribosyl)-AMP 1,6-hydrolase | H2O + Phosphoribosyl-AMP ⇌ phosphoribosylformiminoaicar-phosphate | cytosol | 3.5.4.19 | Annotation_Ak83.CDS.14191 and Annotation_Ak83.CDS.12036 | -
N-(5'-Phospho-D-ribosylformimino)-5-amino-1- | phosphoribosylformiminoaicar-phosphate ⇌ phosphoribulosylformimino-AICAR-phosphate | cytosol | 5.3.1.16 | Annotation_Ak83.CDS.14193 | -
Imidazole-glycerol-3-phosphate synthase | L-Glutamine + phosphoribulosylformimino-AICAR-phosphate → H+ + L-Glutamate + D-erythro-imidazol-glycerol-phosphate + AICAR | cytosol | 2.4.2.-, 4.1.3.-, 4.3.2.10 | Annotation_Ak83.CDS.14192 and Annotation_Ak83.CDS.14194 | -
N-Formyl-L-glutamate amidohydrolase | H2O + N-Formyl-L-glutamate ⇌ L-Glutamate + Formate | cytosol | 3.5.1.68 | Annotation_Ak83.CDS.10353 or (Annotation_Ak83.CDS.7892 or Annotation_Ak83.CDS.7891 or Annotation_Ak83.CDS.362) | -
5-Amino-2-oxopentanoate:2-oxoglutarate aminotransferase | 2-Oxoglutarate + L-histidinol-phosphate ⇌ L-Glutamate + imidazole acetol-phosphate | cytosol | 2.6.1.9 | Annotation_Ak83.CDS.14074 and (Annotation_Ak83.CDS.11580 or Annotation_Ak83.CDS.13525) | -
D-erythro-1-(Imidazol-4-yl)glycerol 3-phosphate hydro-lyase | D-erythro-imidazol-glycerol-phosphate → H2O + imidazole acetol-phosphate | cytosol | 4.2.1.19 | Annotation_Ak83.CDS.14196 | -
4-imidazolone-5-propanoate amidohydrolase | H2O + 4-Imidazolone-5-propanoate → N-Formimino-L-glutamate | cytosol | 3.5.2.7 | Annotation_Ak83.CDS.10351 | -
N-Formimino-L-glutamate iminohydrolase | H2O + N-Formimino-L-glutamate ⇌ NH3 + N-Formyl-L-glutamate | cytosol | 3.5.3.13 | Annotation_Ak83.CDS.13562 | -
4,5-Dihydro-4-oxo-5-imidazolepropanoate hydro-lyase | 4-Imidazolone-5-propanoate ⇌ H2O + Urocanate | cytosol | 4.2.1.49 | Annotation_Ak83.CDS.10354 | -
L-Histidinol-phosphate phosphohydrolase | H2O + L-histidinol-phosphate → H+ + Phosphate + L-Histidinol | cytosol | 3.1.3.15 | Annotation_Ak83.CDS.13686 | -
L-Histidinol:NAD+ oxidoreductase | NAD + L-Histidinol ⇌ NADH + H+ + L-Histidinal | cytosol | 1.1.1.23 | Annotation_Ak83.CDS.11118 | -
L-Histidinal:NAD+ oxidoreductase | NAD + H2O + L-Histidinal → NADH + 2 H+ + L-Histidine | cytosol | 1.1.1.23 | Annotation_Ak83.CDS.11118 | -
L-Histidine ammonia-lyase | L-Histidine → NH3 + Urocanate | cytosol | 4.3.1.3 | Annotation_Ak83.CDS.10352 or Annotation_Ak83.CDS.13566 or Annotation_Ak83.CDS.7847 | -
Imidazole acetaldehyde:NAD+ oxidoreductase | NAD + H2O + Imidazole acetaldehyde → NADH + 2 H+ + 4-Imidazoleacetate | cytosol | 1.2.1.3 | (Annotation_Ak83.CDS.8946 or Annotation_Ak83.CDS.7950) or (Annotation_Ak83.CDS.8088 or Annotation_Ak83.CDS.9067) | -

Genes: Annotation_Ak83.CDS.10353, Annotation_Ak83.CDS.7892, Annotation_Ak83.CDS.7891, Annotation_Ak83.CDS.362, Annotation_Ak83.CDS.11314, Annotation_Ak83.CDS.11313, Annotation_Ak83.CDS.11118, Annotation_Ak83.CDS.10352, Annotation_Ak83.CDS.13566, Annotation_Ak83.CDS.7847, Annotation_Ak83.CDS.13562, Annotation_Ak83.CDS.10351, Annotation_Ak83.CDS.10354, Annotation_Ak83.CDS.13686, Annotation_Ak83.CDS.14074, Annotation_Ak83.CDS.11580, Annotation_Ak83.CDS.13525, Annotation_Ak83.CDS.14196, Annotation_Ak83.CDS.14191, Annotation_Ak83.CDS.12036, Annotation_Ak83.CDS.8946, Annotation_Ak83.CDS.7950, Annotation_Ak83.CDS.8088, Annotation_Ak83.CDS.9067, Annotation_Ak83.CDS.14192, Annotation_Ak83.CDS.14194, Annotation_Ak83.CDS.14193